# Pantothenate and CoA biosynthesis - Candidatus Kinetoplastidibacterium blastocrithidiae TCC012E
KEGG pathway kbt00770
Organism: Candidatus Kinetoplastidibacterium blastocrithidiae TCC012E (Prokaryotes > Bacteria > Betaproteobacteria > Kinetoplastidibacterium)
Derived from the reference map by orthology, which does not show that the pathway is active here.
Class: Metabolism > Metabolism of cofactors and vitamins

Coenzyme A biosynthesis, pantothenate => CoA (module M00120, complete in this genome)
(1) Pantothenate => D-4'-Phosphopantothenate. ATP + Pantothenate <=> ADP + D-4'-Phosphopantothenate (R03018, EC 2.7.1.33). Catalysed by type III pantothenate kinase: BCUE_0131.
(2) D-4'-Phosphopantothenate => (R)-4'-Phosphopantothenoyl-L-cysteine. CTP + D-4'-Phosphopantothenate + L-Cysteine <=> CMP + Diphosphate + (R)-4'-Phosphopantothenoyl-L-cysteine (R04231, EC 6.3.2.5). Catalysed by phosphopantothenoylcysteine decarboxylase / phosphopantothenate---cysteine ligase: BCUE_0463.
(3) (R)-4'-Phosphopantothenoyl-L-cysteine => Pantetheine 4'-phosphate. (R)-4'-Phosphopantothenoyl-L-cysteine <=> Pantetheine 4'-phosphate + CO2 (R03269, EC 4.1.1.36). Catalysed by phosphopantothenoylcysteine decarboxylase / phosphopantothenate---cysteine ligase: BCUE_0463.
(4) Pantetheine 4'-phosphate <=> Dephospho-CoA. ATP + Pantetheine 4'-phosphate <=> Diphosphate + Dephospho-CoA (R03035, EC 2.7.7.3). Catalysed by pantetheine-phosphate adenylyltransferase: BCUE_0324.
(5) Dephospho-CoA => CoA. ATP + Dephospho-CoA <=> ADP + CoA (R00130, EC 2.7.1.24). Catalysed by dephospho-CoA kinase: BCUE_0286.

Further reactions
* 3-Methyl-2-oxobutanoic acid => 2-Dehydropantoate. 5,10-Methylenetetrahydrofolate + 3-Methyl-2-oxobutanoic acid + H2O <=> Tetrahydrofolate + 2-Dehydropantoate (R01226, EC 2.1.2.11). Catalysed by 3-methyl-2-oxobutanoate hydroxymethyltransferase: BCUE_0139.
* (R)-Pantoate + beta-Alanine => Pantothenate. ATP + (R)-Pantoate + beta-Alanine <=> AMP + Diphosphate + Pantothenate (R02473, EC 6.3.2.1). Catalysed by pantoate--beta-alanine ligase: BCUE_0050.
* CoA + Apo-[acyl-carrier protein] => Acyl-carrier protein + Adenosine 3',5'-bisphosphate. CoA + Apo-[acyl-carrier protein] <=> Adenosine 3',5'-bisphosphate + Acyl-carrier protein (R01625, EC 2.7.8.7). Catalysed by holo-[acyl-carrier protein] synthase: BCUE_0409.
* Pyruvate => (S)-2-Acetolactate. (S)-2-Acetolactate + CO2 <=> 2 Pyruvate (R00226, EC 2.2.1.6). Catalysed by acetolactate synthase I/II/III large subunit: BCUE_0790; acetolactate synthase I/III small subunit: BCUE_0789.
* (S)-2-Acetolactate => (R)-2,3-Dihydroxy-3-methylbutanoate. (R)-2,3-Dihydroxy-3-methylbutanoate + NADP+ <=> (S)-2-Acetolactate + NADPH + H+ (R04439, EC 1.1.1.86). Catalysed by ketol-acid reductoisomerase: BCUE_0788.
* (R)-2,3-Dihydroxy-3-methylbutanoate => 3-Methyl-2-oxobutanoic acid. (R)-2,3-Dihydroxy-3-methylbutanoate <=> 3-Methyl-2-oxobutanoic acid + H2O (R04441, EC 4.2.1.9). Catalysed by dihydroxy-acid dehydratase: BCUE_0298.
* Pantetheine => Pantetheine 4'-phosphate. ATP + Pantetheine <=> ADP + Pantetheine 4'-phosphate (R02971, EC 2.7.1.33). Catalysed by type III pantothenate kinase: BCUE_0131.
* N-((R)-Pantothenoyl)-L-cysteine => (R)-4'-Phosphopantothenoyl-L-cysteine. ATP + N-((R)-Pantothenoyl)-L-cysteine <=> ADP + (R)-4'-Phosphopantothenoyl-L-cysteine (R04391, EC 2.7.1.33). Catalysed by type III pantothenate kinase: BCUE_0131.

Modules complete in this genome
* Coenzyme A biosynthesis, pantothenate => CoA (M00120)
